One subsystem of Lactobacillus plantarum strain FlyG10.1.9 (Tjmoutinho/Lactobacillus), a genome-scale metabolic model of Lactiplantibacillus plantarum: 10 reactions and 16 genes.
The model file names no subsystems; reactions are grouped by the subsystem or pathway that their identifiers have in BiGG, VMH, KEGG or MetaCyc, so a group may be only a fragment of its pathway.

- ATP + Glucose-1-phosphate <=> PPi + ADPglucose in the cytosol. ATP:alpha-D-glucose-1-phosphate adenylyltransferase (EC 2.7.7.27), encoded by 1590_._616_._peg_._1722 and 1590_._616_._peg_._1723.
- Phosphate + TRHL <=> D-Glucose + beta-D-Glucose 1-phosphate in the cytosol. alpha,alpha-Trehalose:orthophosphate beta-D-glucosyltransferase (EC 2.4.1.64), encoded by 1590_._616_._peg_._1580 or 1590_._616_._peg_._162.
- Phosphate + Maltose <=> D-Glucose + beta-D-Glucose 1-phosphate in the cytosol. Maltose:phosphate 1-beta-D-glucosyltransferase (EC 2.4.1.8), encoded by 1590_._616_._peg_._1580 or 1590_._616_._peg_._162.
- H2O + Trehalose 6-phosphate <=> D-Glucose + D-glucose-6-phosphate in the cytosol. alpha,alpha-Trehalose-6-phosphate phosphoglucohydrolase (EC 3.2.1.122, 3.2.1.93), encoded by 1590_._616_._peg_._1510 or 1590_._616_._peg_._1511 or 1590_._616_._peg_._2188.
- H2O + Amylotriose <=> D-Glucose + Maltose in the cytosol. Maltodextrin glucosidase (maltotriose) (EC 2.4.1.8, 3.2.1.20), encoded by 1590_._616_._peg_._1569 or 1590_._616_._peg_._1572 or 1590_._616_._peg_._1588.
- H2O + Maltose => 2 D-Glucose in the cytosol. maltose glucohydrolase (EC 3.2.1.20), encoded by (1590_._616_._peg_._1569 or 1590_._616_._peg_._1572 or 1590_._616_._peg_._1588) or 1590_._616_._peg_._402 or 1590_._616_._peg_._1797.
- beta-D-Glucose 1-phosphate <=> beta-D-Glucose 6-phosphate in the cytosol. beta-D-Glucose 1-phosphate 1,6-phosphomutase (EC 5.4.2.6), encoded by (1590_._616_._peg_._1688 or 1590_._616_._peg_._1716) or (1590_._616_._peg_._1688 or 1590_._616_._peg_._1716).
- H2O + CELB => 2 beta-D-Glucose in the cytosol. cellobiose glucohydrolase (EC 3.2.1.21), encoded by 1590_._616_._peg_._1799.
- H+ + Glucose-1-phosphate + 1,3-Bisphospho-D-glycerate <=> 3-Phosphoglycerate + alpha-D-glucose-1,6-biphosphate in the cytosol. 3-phospho-D-glyceroyl-phosphate:alpha-D-glucose-1-phosphate 6-phosphotransferase (EC 2.7.1.106), encoded by 1590_._616_._peg_._2492.
- H2O + CELB => 2 D-Glucose in the cytosol. cellobiose glucohydrolase (EC 3.2.1.21, 3.2.1.74), encoded by 1590_._616_._peg_._1799.

Genes: 1590_._616_._peg_._1569, 1590_._616_._peg_._1572, 1590_._616_._peg_._1588, 1590_._616_._peg_._402, 1590_._616_._peg_._1797, 1590_._616_._peg_._1722, 1590_._616_._peg_._1723, 1590_._616_._peg_._1580, 1590_._616_._peg_._162, 1590_._616_._peg_._1799, 1590_._616_._peg_._2492, 1590_._616_._peg_._1688, 1590_._616_._peg_._1716, 1590_._616_._peg_._1510, 1590_._616_._peg_._1511, 1590_._616_._peg_._2188

Subsystem: Starch and sucrose metabolism